Phenylalanine, tyrosine and tryptophan biosynthesis in Methylocystis parvus
Subsystem of Methylocystis_parvus (xinlia/BuildGEM), a genome-scale metabolic model of Methylocystis parvus. It holds 18 reactions and 15 genes.
The model file names no subsystems; reactions are grouped by the subsystem or pathway that their identifiers have in BiGG, VMH, KEGG or MetaCyc, so a group may be only a fragment of its pathway.

- NAD + Prephenate → NADH + CO2 + p-hydroxyphenylpyruvate in the cytosol_0. Prephenate:NAD+ oxidoreductase(decarboxylating) (EC 1.3.1.12), no gene assigned.
- NADP + Prephenate → NADPH + CO2 + p-hydroxyphenylpyruvate in the cytosol_0. Prephenate:NADP+ oxidoreductase(decarboxylating) (EC 1.3.1.13), encoded by 6666666.378008.peg.2462.
- NADP + Shikimate ⇌ NADPH + H+ + 3-Dehydroshikimate in the cytosol_0. Shikimate NADP plus 3 oxidoreductase (EC 1.1.1.25, 1.1.1.282), encoded by 6666666.378008.peg.3984.
- H+ + Prephenate → H2O + CO2 + Phenylpyruvate in the cytosol_0. prephenate hydro lyase decarboxylating phenylpyruvate forming (EC 4.2.1.51, 4.2.1.91), no gene assigned.
- H2O + Phosphoenolpyruvate + D-Erythrose4-phosphate → Phosphate + DAHP in the cytosol_0. Phosphoenolpyruvate D erythrose 4 phosphate C 1 carboxyvinyltransferase phosphate hydrolysing 2 carboxy 2 oxoethyl forming (EC 2.5.1.54, 4.1.2.15), encoded by 6666666.378008.peg.1984.
- DAHP → Phosphate + 5-Dehydroquinate in the cytosol_0. 2 Dehydro 3 deoxy D arabino heptonate 7 phosphate phosphate lyase cyclyzing (EC 4.2.3.4), encoded by 6666666.378008.peg.1004.
- 5-Dehydroquinate → H2O + 3-Dehydroshikimate in the cytosol_0. 3-Dehydroquinate hydro-lyase (EC 4.2.1.10), encoded by 6666666.378008.peg.2309.
- ATP + Shikimate → ADP + H+ + 3-phosphoshikimate in the cytosol_0. ATP:shikimate 3-phosphotransferase (EC 2.7.1.71), no gene assigned.
- Phosphoenolpyruvate + 3-phosphoshikimate ⇌ Phosphate + 5-O--1-Carboxyvinyl-3-phosphoshikimate in the cytosol_0. Phosphoenolpyruvate 3 phosphoshikimate 5 O 1 carboxyvinyl transferase (EC 2.5.1.19), no gene assigned.
- 5-O--1-Carboxyvinyl-3-phosphoshikimate → Phosphate + Chorismate in the cytosol_0. 5 O 1 Carboxyvinyl 3 phosphoshikimate phosphate lyase chorismate forming (EC 4.2.3.5), encoded by 6666666.378008.peg.77.
- L-Glutamine + Chorismate → Pyruvate + L-Glutamate + H+ + Anthranilate in the cytosol_0. Chorismate pyruvate-lyase (amino-accepting) (EC 4.1.3.27), encoded by 6666666.378008.peg.317 or 6666666.378008.peg.329.
- Anthranilate + PRPP → PPi + H+ + N-5-phosphoribosyl-anthranilate in the cytosol_0. N 5 Phospho D ribosylanthranilate pyrophosphate phosphoribosyl transferase (EC 2.4.2.18), encoded by 6666666.378008.peg.316.
- N-5-phosphoribosyl-anthranilate ⇌ 1-(2-carboxyphenylamino)-1-deoxyribulose 5-phosphate in the cytosol_0. N-(5-Phospho-beta-D-ribosyl)anthranilate ketol-isomerase (EC 5.3.1.24), encoded by 6666666.378008.peg.4209.
- H+ + 1-(2-carboxyphenylamino)-1-deoxyribulose 5-phosphate → H2O + CO2 + Indoleglycerol phosphate in the cytosol_0. 1 2 Carboxyphenylamino 1 deoxy D ribulose 5 phosphate carboxy lyasecyclizing (EC 4.1.1.48), encoded by 6666666.378008.peg.315.
- Indoleglycerol phosphate ⇌ Glyceraldehyde3-phosphate + indol in the cytosol_0. 1S 2R 1 C indol 3 ylglycerol 3 phosphate D glyceraldehyde 3 phosphate lyase (EC 4.1.2.8, 4.2.1.20), encoded by 6666666.378008.peg.824 or 6666666.378008.peg.4210 or 6666666.378008.peg.761.
- L-Serine + indol → H2O + L-Tryptophan in the cytosol_0. L serine hydro lyase adding indole L tryptophan forming (EC 4.2.1.122, 4.2.1.20), encoded by 6666666.378008.peg.824 or 6666666.378008.peg.4210 or 6666666.378008.peg.761.
- NH3 + Chorismate → H2O + Pyruvate + H+ + Anthranilate in the cytosol_0. chorismate pyruvate lyase amino accepting anthranilate forming (EC 4.1.3.27), encoded by 6666666.378008.peg.317 or 6666666.378008.peg.329.
- H+ + Pretyrosine → H2O + CO2 + L-Phenylalanine in the cytosol_0. L arogenate hydro lyase decarboxylating L phenylalanine forming (EC 4.2.1.51, 4.2.1.91), encoded by 6666666.378008.peg.1236.

Genes: 6666666.378008.peg.824, 6666666.378008.peg.4210, 6666666.378008.peg.761, 6666666.378008.peg.1004, 6666666.378008.peg.317, 6666666.378008.peg.329, 6666666.378008.peg.2462, 6666666.378008.peg.3984, 6666666.378008.peg.77, 6666666.378008.peg.4209, 6666666.378008.peg.316, 6666666.378008.peg.2309, 6666666.378008.peg.1984, 6666666.378008.peg.315, 6666666.378008.peg.1236